Biosynthesis of cofactors - Pasteurella aerogenes
KEGG pathway paet01240
Organism: Pasteurella aerogenes (Prokaryotes > Bacteria > other Gammaproteobacteria > unclassified Pasteurellaceae)
Projected from a reference pathway through KEGG orthologs, so not all of it need apply to this organism.
Class: Pathway map

Heme biosynthesis, plants and bacteria, glutamate => heme (module M00121, complete in this genome):
1) L-Glutamate => L-Glutamyl-tRNA(Glu). tRNA(Glu) + L-Glutamate + ATP <=> L-Glutamyl-tRNA(Glu) + Diphosphate + AMP (R05578, EC 6.1.1.17). Catalysed by glutamyl-tRNA synthetase: gltX (NCTC13378_02052).
2) L-Glutamyl-tRNA(Glu) => (S)-4-Amino-5-oxopentanoate. L-Glutamyl-tRNA(Glu) + NADPH + H+ <=> (S)-4-Amino-5-oxopentanoate + tRNA(Glu) + NADP+ (R04109, EC 1.2.1.70). Catalysed by glutamyl-tRNA reductase: hemA (NCTC13378_00923).
3) (S)-4-Amino-5-oxopentanoate => 5-Aminolevulinate. 5-Aminolevulinate <=> (S)-4-Amino-5-oxopentanoate (R02272, EC 5.4.3.8). Catalysed by glutamate-1-semialdehyde 2,1-aminomutase: hemL (NCTC13378_01262).
4) 5-Aminolevulinate => Porphobilinogen. 2 5-Aminolevulinate <=> Porphobilinogen + 2 H2O (R00036, EC 4.2.1.24). Catalysed by porphobilinogen synthase: hemB (NCTC13378_00033).
5) Porphobilinogen => Hydroxymethylbilane. 4 Porphobilinogen + H2O <=> Hydroxymethylbilane + 4 Ammonia (R00084, EC 2.5.1.61). Catalysed by hydroxymethylbilane synthase: hemC (NCTC13378_00300).
6) Hydroxymethylbilane => Uroporphyrinogen III. Hydroxymethylbilane <=> Uroporphyrinogen III + H2O (R03165, EC 4.2.1.75). Catalysed by uroporphyrinogen-III synthase: hemD (NCTC13378_00299).
7) Uroporphyrinogen III => Coproporphyrinogen III. Uroporphyrinogen III <=> Coproporphyrinogen III + 4 CO2 (R03197, EC 4.1.1.37). Catalysed by uroporphyrinogen decarboxylase: hemE (NCTC13378_02184).
8) Coproporphyrinogen III => Protoporphyrinogen IX. Coproporphyrinogen III + 2 S-Adenosyl-L-methionine <=> Protoporphyrinogen IX + 2 CO2 + 2 L-Methionine + 2 5'-Deoxyadenosine (R06895, EC 1.3.98.3). Catalysed by oxygen-independent coproporphyrinogen III oxidase: hemN (NCTC13378_00021).
9) Protoporphyrinogen IX => Protoporphyrin. Protoporphyrinogen IX + 3 Quinone <=> Protoporphyrin + 3 Hydroquinone (R09489, EC 1.3.5.3). Catalysed by menaquinone-dependent protoporphyrinogen oxidase: hemG (NCTC13378_01747).
10) Protoporphyrin => Heme. Protoporphyrin + Fe2+ <=> Heme + 2 H+ (R00310, EC 4.98.1.1). Catalysed by protoporphyrin/coproporphyrin ferrochelatase: hemH (NCTC13378_01033).

Pimeloyl-ACP biosynthesis, BioC-BioH pathway, malonyl-ACP => pimeloyl-ACP (module M00572, complete in this genome):
1) Malonyl-[acyl-carrier protein] => Malonyl-[acp] methyl ester. S-Adenosyl-L-methionine + Malonyl-[acyl-carrier protein] <=> S-Adenosyl-L-homocysteine + Malonyl-[acp] methyl ester (R09543, EC 2.1.1.197). Catalysed by malonyl-CoA O-methyltransferase: bioC_2 (NCTC13378_00227).
2) Malonyl-[acp] methyl ester => 3-Ketoglutaryl-[acp] methyl ester. Malonyl-[acp] methyl ester + Malonyl-[acyl-carrier protein] <=> 3-Ketoglutaryl-[acp] methyl ester + CO2 + Acyl-carrier protein (R10115, EC 2.3.1.41). Catalysed by 3-oxoacyl-[acyl-carrier-protein] synthase I: fabB (NCTC13378_00440).
3) 3-Ketoglutaryl-[acp] methyl ester => 3-Hydroxyglutaryl-[acp] methyl ester. 3-Ketoglutaryl-[acp] methyl ester + NADPH + H+ <=> 3-Hydroxyglutaryl-[acp] methyl ester + NADP+ (R10116, EC 1.1.1.100). Catalysed by 3-oxoacyl-[acyl-carrier protein] reductase: fabG (NCTC13378_00234).
4) 3-Hydroxyglutaryl-[acp] methyl ester => Enoylglutaryl-[acp] methyl ester. 3-Hydroxyglutaryl-[acp] methyl ester <=> Enoylglutaryl-[acp] methyl ester + H2O (R10117, EC 4.2.1.59). Catalysed by 3-hydroxyacyl-[acyl-carrier-protein] dehydratase: fabZ (NCTC13378_00345).
5) Enoylglutaryl-[acp] methyl ester => Glutaryl-[acp] methyl ester. Enoylglutaryl-[acp] methyl ester + NADPH + H+ <=> Glutaryl-[acp] methyl ester + NADP+ (R10118, EC 1.3.1.10). Catalysed by enoyl-[acyl-carrier protein] reductase I: fabI (NCTC13378_01280).
6) Glutaryl-[acp] methyl ester => 3-Ketopimeloyl-[acp] methyl ester. Glutaryl-[acp] methyl ester + Malonyl-[acyl-carrier protein] <=> 3-Ketopimeloyl-[acp] methyl ester + CO2 + Acyl-carrier protein (R10119, EC 2.3.1.41). Catalysed by 3-oxoacyl-[acyl-carrier-protein] synthase I: fabB.
7) 3-Ketopimeloyl-[acp] methyl ester => 3-Hydroxypimeloyl-[acp] methyl ester. 3-Ketopimeloyl-[acp] methyl ester + NADPH + H+ <=> 3-Hydroxypimeloyl-[acp] methyl ester + NADP+ (R10120, EC 1.1.1.100). Catalysed by 3-oxoacyl-[acyl-carrier protein] reductase: fabG.
8) 3-Hydroxypimeloyl-[acp] methyl ester => Enoylpimeloyl-[acp] methyl ester. 3-Hydroxypimeloyl-[acp] methyl ester <=> Enoylpimeloyl-[acp] methyl ester + H2O (R10121, EC 4.2.1.59). Catalysed by 3-hydroxyacyl-[acyl-carrier-protein] dehydratase: fabZ.
9) Enoylpimeloyl-[acp] methyl ester => Pimeloyl-[acyl-carrier protein] methyl ester. Enoylpimeloyl-[acp] methyl ester + NADPH + H+ <=> Pimeloyl-[acyl-carrier protein] methyl ester + NADP+ (R10122, EC 1.3.1.10). Catalysed by enoyl-[acyl-carrier protein] reductase I: fabI.
10) Pimeloyl-[acyl-carrier protein] methyl ester => Pimeloyl-[acyl-carrier protein]. Pimeloyl-[acyl-carrier protein] methyl ester + H2O <=> Pimeloyl-[acyl-carrier protein] + Methanol (R09725, EC 3.1.1.85). Catalysed by pimeloyl-[acyl-carrier protein] methyl ester esterase: NCTC13378_00226.

Riboflavin biosynthesis, plants and bacteria, GTP => riboflavin/FMN/FAD (module M00125, complete in this genome):
1) GTP => 2,5-Diamino-6-(5-phospho-D-ribosylamino)pyrimidin-4(3H)-one. GTP + 4 H2O <=> Formate + 2,5-Diamino-6-(5-phospho-D-ribosylamino)pyrimidin-4(3H)-one + 2 Orthophosphate (R00425, EC 3.5.4.25). Catalysed by GTP cyclohydrolase II: ribA (NCTC13378_00916).
2) 2,5-Diamino-6-(5-phospho-D-ribosylamino)pyrimidin-4(3H)-one => 5-Amino-6-(5'-phosphoribosylamino)uracil. 2,5-Diamino-6-(5-phospho-D-ribosylamino)pyrimidin-4(3H)-one + H2O <=> 5-Amino-6-(5'-phosphoribosylamino)uracil + Ammonia (R03459, EC 3.5.4.26). Catalysed by diaminohydroxyphosphoribosylaminopyrimidine deaminase / 5-amino-6-(5-phosphoribosylamino)uracil reductase: ribD (NCTC13378_00524).
3) 5-Amino-6-(5'-phosphoribosylamino)uracil => 5-Amino-6-(5'-phospho-D-ribitylamino)uracil. 5-Amino-6-(5'-phospho-D-ribitylamino)uracil + NADP+ <=> 5-Amino-6-(5'-phosphoribosylamino)uracil + NADPH + H+ (R03458, EC 1.1.1.193). Catalysed by diaminohydroxyphosphoribosylaminopyrimidine deaminase / 5-amino-6-(5-phosphoribosylamino)uracil reductase: ribD.
4) 5-Amino-6-(5'-phospho-D-ribitylamino)uracil => 5-Amino-6-(1-D-ribitylamino)uracil. 5-Amino-6-(5'-phospho-D-ribitylamino)uracil + H2O <=> 5-Amino-6-(1-D-ribitylamino)uracil + Orthophosphate (R07280, EC 3.1.3.104). Catalysed by FMN hydrolase / 5-amino-6-(5-phospho-D-ribitylamino)uracil phosphatase: yigB (NCTC13378_01874).
5) New starting compound: D-Ribulose 5-phosphate => L-3,4-Dihydroxybutan-2-one 4-phosphate. D-Ribulose 5-phosphate <=> L-3,4-Dihydroxybutan-2-one 4-phosphate + Formate (R07281, EC 4.1.99.12). Catalysed by 3,4-dihydroxy 2-butanone 4-phosphate synthase: ribB (NCTC13378_01758).
6) 5-Amino-6-(1-D-ribitylamino)uracil + L-3,4-Dihydroxybutan-2-one 4-phosphate => 6,7-Dimethyl-8-(D-ribityl)lumazine. 5-Amino-6-(1-D-ribitylamino)uracil + L-3,4-Dihydroxybutan-2-one 4-phosphate <=> 6,7-Dimethyl-8-(D-ribityl)lumazine + 2 H2O + Orthophosphate (R04457, EC 2.5.1.78). Catalysed by 6,7-dimethyl-8-ribityllumazine synthase: ribH (NCTC13378_01044).
7) 6,7-Dimethyl-8-(D-ribityl)lumazine => Riboflavin. 2 6,7-Dimethyl-8-(D-ribityl)lumazine <=> Riboflavin + 5-Amino-6-(1-D-ribitylamino)uracil (R00066, EC 2.5.1.9). Catalysed by riboflavin synthase: ribE (NCTC13378_00823).
8) Riboflavin => FMN. ATP + Riboflavin <=> ADP + FMN (R00549, EC 2.7.1.26). Catalysed by riboflavin kinase / FMN adenylyltransferase: ribF (NCTC13378_00217).
9) FMN => FAD. ATP + FMN <=> Diphosphate + FAD (R00161, EC 2.7.7.2). Catalysed by riboflavin kinase / FMN adenylyltransferase: ribF.

Menaquinone biosynthesis, chorismate (+ polyprenyl-PP) => menaquinol (module M00116, complete in this genome):
1) Chorismate <=> Isochorismate (R01717, EC 5.4.4.2). Catalysed by menaquinone-specific isochorismate synthase: menF (NCTC13378_01522).
2) Isochorismate => 2-Succinyl-5-enolpyruvyl-6-hydroxy-3-cyclohexene-1-carboxylate. Isochorismate + 2-Oxoglutarate <=> 2-Succinyl-5-enolpyruvyl-6-hydroxy-3-cyclohexene-1-carboxylate + CO2 (R08165, EC 2.2.1.9). Catalysed by 2-succinyl-5-enolpyruvyl-6-hydroxy-3-cyclohexene-1-carboxylate synthase: menD (NCTC13378_01521).
3) 2-Succinyl-5-enolpyruvyl-6-hydroxy-3-cyclohexene-1-carboxylate => (1R,6R)-6-Hydroxy-2-succinylcyclohexa-2,4-diene-1-carboxylate. 2-Succinyl-5-enolpyruvyl-6-hydroxy-3-cyclohexene-1-carboxylate <=> (1R,6R)-6-Hydroxy-2-succinylcyclohexa-2,4-diene-1-carboxylate + Pyruvate (R08166, EC 4.2.99.20). Catalysed by 2-succinyl-6-hydroxy-2,4-cyclohexadiene-1-carboxylate synthase: menH (NCTC13378_01484).
4) (1R,6R)-6-Hydroxy-2-succinylcyclohexa-2,4-diene-1-carboxylate => 2-Succinylbenzoate. 2-Succinylbenzoate + H2O <=> (1R,6R)-6-Hydroxy-2-succinylcyclohexa-2,4-diene-1-carboxylate (R04031, EC 4.2.1.113). Catalysed by o-succinylbenzoate synthase: menC (NCTC13378_00199).
5) 2-Succinylbenzoate => 2-Succinylbenzoyl-CoA. ATP + 2-Succinylbenzoate + CoA <=> AMP + Diphosphate + 2-Succinylbenzoyl-CoA (R04030, EC 6.2.1.26). Catalysed by o-succinylbenzoate---CoA ligase: menE (NCTC13378_00459).
6) 2-Succinylbenzoyl-CoA => 1,4-Dihydroxy-2-naphthoyl-CoA. 2-Succinylbenzoyl-CoA <=> 1,4-Dihydroxy-2-naphthoyl-CoA + H2O (R07263, EC 4.1.3.36). Catalysed by naphthoate synthase: menB (NCTC13378_00198).
7) 1,4-Dihydroxy-2-naphthoyl-CoA => 1,4-Dihydroxy-2-naphthoate. 1,4-Dihydroxy-2-naphthoyl-CoA + H2O <=> 1,4-Dihydroxy-2-naphthoate + CoA (R07262, EC 3.1.2.28). Catalysed by 1,4-dihydroxy-2-naphthoyl-CoA hydrolase: NCTC13378_01032.
8) 1,4-Dihydroxy-2-naphthoate + all-trans-Polyprenyl diphosphate => Demethylmenaquinol. all-trans-Polyprenyl diphosphate + 1,4-Dihydroxy-2-naphthoate <=> Demethylmenaquinol + Diphosphate + CO2 (R10757, EC 2.5.1.74). Catalysed by 1,4-dihydroxy-2-naphthoate polyprenyltransferase: menA (NCTC13378_00024).
9) Demethylmenaquinol => Menaquinol. Demethylmenaquinol + S-Adenosyl-L-methionine <=> Menaquinol + S-Adenosyl-L-homocysteine (R09736, EC 2.1.1.163). Catalysed by demethylmenaquinone methyltransferase / 2-methoxy-6-polyprenyl-1,4-benzoquinol methylase: ubiE (NCTC13378_00027).

Ubiquinone biosynthesis, prokaryotes, chorismate (+ polyprenyl-PP) => ubiquinol (module M00117, complete in this genome):
1) Chorismate <=> 4-Hydroxybenzoate. 4-Hydroxybenzoate + Pyruvate <=> Chorismate (R01302, EC 4.1.3.40). Catalysed by chorismate lyase: ubiC (NCTC13378_01205).
2) 4-Hydroxybenzoate + all-trans-Polyprenyl diphosphate => 4-Hydroxy-3-polyprenylbenzoate. all-trans-Polyprenyl diphosphate + 4-Hydroxybenzoate <=> 4-Hydroxy-3-polyprenylbenzoate + Diphosphate (R05000, EC 2.5.1.39). Catalysed by 4-hydroxybenzoate polyprenyltransferase: ubiA (NCTC13378_00017).
3) 4-Hydroxy-3-polyprenylbenzoate => 2-Polyprenylphenol. 2-Polyprenylphenol + CO2 <=> 4-Hydroxy-3-polyprenylbenzoate (R04985, EC 4.1.1.98). Catalysed by 4-hydroxy-3-polyprenylbenzoate decarboxylase: ubiD (NCTC13378_00604); flavin prenyltransferase: ubiX (NCTC13378_00688).
4) 2-Polyprenylphenol => 2-Polyprenyl-6-hydroxyphenol. 2-Polyprenylphenol + NADPH + H+ + Oxygen <=> 2-Polyprenyl-6-hydroxyphenol + NADP+ + H2O (R08768, EC 1.14.13.240). Catalysed by 2-polyprenylphenol 6-hydroxylase: visC (NCTC13378_00016).
5) 2-Polyprenyl-6-hydroxyphenol => 2-Polyprenyl-6-methoxyphenol. 2-Polyprenyl-6-hydroxyphenol + S-Adenosyl-L-methionine <=> 2-Polyprenyl-6-methoxyphenol + S-Adenosyl-L-homocysteine (R08769, EC 2.1.1.222). Catalysed by 2-polyprenyl-6-hydroxyphenyl methylase / 3-demethylubiquinone-9 3-methyltransferase: ubiG (NCTC13378_00484).
6) 2-Polyprenyl-6-methoxyphenol => 2-Methoxy-6-all-trans-polyprenyl-1,4-benzoquinol. 2-Polyprenyl-6-methoxyphenol + Oxygen <=> 2-Methoxy-6-all-trans-polyprenyl-1,4-benzoquinol + H2O (R12658, EC 1.14.13.-). Catalysed by 2-octaprenyl-6-methoxyphenol hydroxylase: ubiH (NCTC13378_00015).
7) 2-Methoxy-6-all-trans-polyprenyl-1,4-benzoquinol => 5-Methoxy-2-methyl-3-(all-trans-polyprenyl)benzene-1,4-diol. S-Adenosyl-L-methionine + 2-Methoxy-6-all-trans-polyprenyl-1,4-benzoquinol <=> S-Adenosyl-L-homocysteine + 5-Methoxy-2-methyl-3-(all-trans-polyprenyl)benzene-1,4-diol (R09737, EC 2.1.1.201). Catalysed by demethylmenaquinone methyltransferase / 2-methoxy-6-polyprenyl-1,4-benzoquinol methylase: ubiE.
8) 5-Methoxy-2-methyl-3-(all-trans-polyprenyl)benzene-1,4-diol => 3-Demethylubiquinol. 5-Methoxy-2-methyl-3-(all-trans-polyprenyl)benzene-1,4-diol + Reduced acceptor + Oxygen <=> 3-Demethylubiquinol + Acceptor + H2O (R12067, EC 1.14.99.60). Catalysed by 3-demethoxyubiquinol 3-hydroxylase: ubiF (NCTC13378_00319).
9) 3-Demethylubiquinol => Ubiquinol. S-Adenosyl-L-methionine + 3-Demethylubiquinol <=> S-Adenosyl-L-homocysteine + Ubiquinol (R12657, EC 2.1.1.64). Catalysed by 2-polyprenyl-6-hydroxyphenyl methylase / 3-demethylubiquinone-9 3-methyltransferase: ubiG.

Siroheme biosynthesis, glutamyl-tRNA => siroheme (module M00846, complete in this genome):
1) L-Glutamyl-tRNA(Glu) => (S)-4-Amino-5-oxopentanoate. Reaction R04109 (hemA), as in step 2 of module M00121.
2) (S)-4-Amino-5-oxopentanoate => 5-Aminolevulinate. Reaction R02272 (hemL), as in step 3 of module M00121.
3) 5-Aminolevulinate => Porphobilinogen. Reaction R00036 (hemB), as in step 4 of module M00121.
4) Porphobilinogen => Hydroxymethylbilane. Reaction R00084 (hemC), as in step 5 of module M00121.
5) Hydroxymethylbilane => Uroporphyrinogen III. Reaction R03165 (hemD), as in step 6 of module M00121.
6) Uroporphyrinogen III => Precorrin 2. 2 S-Adenosyl-L-methionine + Uroporphyrinogen III <=> 2 S-Adenosyl-L-homocysteine + Precorrin 2 (R03194, EC 2.1.1.107). Catalysed by uroporphyrin-III C-methyltransferase / precorrin-2 dehydrogenase / sirohydrochlorin ferrochelatase: cysG (NCTC13378_01291); uroporphyrin-III C-methyltransferase: NCTC13378_00298.
7) Precorrin 2 => Sirohydrochlorin. Precorrin 2 + NAD+ <=> Sirohydrochlorin + NADH + H+ (R03947, EC 1.3.1.76). Catalysed by uroporphyrin-III C-methyltransferase / precorrin-2 dehydrogenase / sirohydrochlorin ferrochelatase: cysG.
8) Sirohydrochlorin => Siroheme. Siroheme + 2 H+ <=> Fe2+ + Sirohydrochlorin (R02864, EC 4.99.1.4). Catalysed by uroporphyrin-III C-methyltransferase / precorrin-2 dehydrogenase / sirohydrochlorin ferrochelatase: cysG.

Tetrahydrofolate biosynthesis, GTP => THF (module M00126, complete in this genome):
1) GTP => Formamidopyrimidine nucleoside triphosphate. GTP + H2O <=> Formamidopyrimidine nucleoside triphosphate (R00428, EC 3.5.4.16). Catalysed by GTP cyclohydrolase IA: folE (NCTC13378_00699).
2) Formamidopyrimidine nucleoside triphosphate => 2,5-Diaminopyrimidine nucleoside triphosphate. Formamidopyrimidine nucleoside triphosphate + H2O <=> 2,5-Diaminopyrimidine nucleoside triphosphate + Formate (R05046, EC 3.5.4.16). Catalysed by GTP cyclohydrolase IA: folE.
3) 2,5-Diaminopyrimidine nucleoside triphosphate <=> 2,5-Diamino-6-(5'-triphosphoryl-3',4'-trihydroxy-2'-oxopentyl)-amino-4-oxopyrimidine (R05048, EC 3.5.4.16). Catalysed by GTP cyclohydrolase IA: folE.
4) 2,5-Diamino-6-(5'-triphosphoryl-3',4'-trihydroxy-2'-oxopentyl)-amino-4-oxopyrimidine => 7,8-Dihydroneopterin 3'-triphosphate. 7,8-Dihydroneopterin 3'-triphosphate + H2O <=> 2,5-Diamino-6-(5'-triphosphoryl-3',4'-trihydroxy-2'-oxopentyl)-amino-4-oxopyrimidine (R04639, EC 3.5.4.16). Catalysed by GTP cyclohydrolase IA: folE.
5) 7,8-Dihydroneopterin 3'-triphosphate => Dihydroneopterin phosphate. 7,8-Dihydroneopterin 3'-triphosphate + H2O <=> Dihydroneopterin phosphate + Diphosphate (R04638, EC 3.6.1.67). Catalysed by dihydroneopterin triphosphate diphosphatase: nudB (NCTC13378_01269).
6) Dihydroneopterin phosphate => 7,8-Dihydroneopterin. Reaction R04621. No gene is listed for this step.
7) 7,8-Dihydroneopterin => 6-(Hydroxymethyl)-7,8-dihydropterin. 7,8-Dihydroneopterin <=> Glycolaldehyde + 6-(Hydroxymethyl)-7,8-dihydropterin (R03504, EC 4.1.2.25). Catalysed by 7,8-dihydroneopterin aldolase/epimerase/oxygenase: folB (NCTC13378_01872).
8) 6-(Hydroxymethyl)-7,8-dihydropterin => 6-Hydroxymethyl-7,8-dihydropterin diphosphate. ATP + 6-(Hydroxymethyl)-7,8-dihydropterin <=> AMP + 6-Hydroxymethyl-7,8-dihydropterin diphosphate (R03503, EC 2.7.6.3). Catalysed by 2-amino-4-hydroxy-6-hydroxymethyldihydropteridine diphosphokinase: folK (NCTC13378_00554).
9) From the product of step 7: 6-(Hydroxymethyl)-7,8-dihydropterin => Dihydropteroate. 6-(Hydroxymethyl)-7,8-dihydropterin + 4-Aminobenzoate <=> Dihydropteroate + H2O (R03066, EC 2.5.1.15). Catalysed by dihydropteroate synthase: folP (NCTC13378_01070).
10) From the product of step 8: 6-Hydroxymethyl-7,8-dihydropterin diphosphate => Dihydropteroate. 6-Hydroxymethyl-7,8-dihydropterin diphosphate + 4-Aminobenzoate <=> Diphosphate + Dihydropteroate (R03067, EC 2.5.1.15). Catalysed by dihydropteroate synthase: folP.
11) Dihydropteroate => Dihydrofolate. ATP + Dihydropteroate + L-Glutamate <=> ADP + Orthophosphate + Dihydrofolate (R02237, EC 6.3.2.12, 6.3.2.17). Catalysed by dihydrofolate synthase / folylpolyglutamate synthase: folC (NCTC13378_00652).
12) Dihydrofolate <=> Tetrahydrofolate. Tetrahydrofolate + NAD+ <=> Dihydrofolate + NADH + H+ (R00936, EC 1.5.1.3). Catalysed by dihydrofolate reductase: folA (NCTC13378_01517). Alternatively: Tetrahydrofolate + NADP+ <=> Dihydrofolate + NADPH + H+ (R00939, EC 1.5.1.3). Catalysed by dihydrofolate reductase: folA.

Pyrimidine ribonucleotide biosynthesis, UMP => UDP/UTP,CDP/CTP (module M00052, complete in this genome):
1) UMP <=> UDP. ATP + UMP <=> ADP + UDP (R00158, EC 2.7.4.22). Catalysed by uridylate kinase: pyrH (NCTC13378_00336).
2) UDP <=> UTP. ATP + UDP <=> ADP + UTP (R00156, EC 2.7.4.6). Catalysed by nucleoside-diphosphate kinase: ndk (NCTC13378_01378).
3) UTP => CTP. ATP + UTP + Ammonia <=> ADP + Orthophosphate + CTP (R00571, EC 6.3.4.2). Catalysed by CTP synthase: pyrG (NCTC13378_01941). Alternatively: ATP + UTP + L-Glutamine + H2O <=> ADP + Orthophosphate + CTP + L-Glutamate (R00573, EC 6.3.4.2). Catalysed by CTP synthase: pyrG.
4) CTP <=> CDP. ATP + CDP <=> ADP + CTP (R00570, EC 2.7.4.6). Catalysed by nucleoside-diphosphate kinase: ndk.

Coenzyme A biosynthesis, pantothenate => CoA (module M00120, complete in this genome):
1) Pantothenate => D-4'-Phosphopantothenate. ATP + Pantothenate <=> ADP + D-4'-Phosphopantothenate (R03018, EC 2.7.1.33). Catalysed by type I pantothenate kinase: coaA (NCTC13378_02064).
2) D-4'-Phosphopantothenate => (R)-4'-Phosphopantothenoyl-L-cysteine. CTP + D-4'-Phosphopantothenate + L-Cysteine <=> CMP + Diphosphate + (R)-4'-Phosphopantothenoyl-L-cysteine (R04231, EC 6.3.2.5). Catalysed by phosphopantothenoylcysteine decarboxylase / phosphopantothenate---cysteine ligase: coaBC (NCTC13378_01654).
3) (R)-4'-Phosphopantothenoyl-L-cysteine => Pantetheine 4'-phosphate. (R)-4'-Phosphopantothenoyl-L-cysteine <=> Pantetheine 4'-phosphate + CO2 (R03269, EC 4.1.1.36). Catalysed by phosphopantothenoylcysteine decarboxylase / phosphopantothenate---cysteine ligase: coaBC.
4) Pantetheine 4'-phosphate => Dephospho-CoA. ATP + Pantetheine 4'-phosphate <=> Diphosphate + Dephospho-CoA (R03035, EC 2.7.7.3). Catalysed by pantetheine-phosphate adenylyltransferase: coaD (NCTC13378_02095).
5) Dephospho-CoA => CoA. ATP + Dephospho-CoA <=> ADP + CoA (R00130, EC 2.7.1.24). Catalysed by dephospho-CoA kinase: coaE (NCTC13378_02010).

Biotin biosynthesis, pimeloyl-ACP/CoA => biotin (module M00123, complete in this genome):
1) Pimeloyl-[acyl-carrier protein] => 8-Amino-7-oxononanoate. Pimeloyl-[acyl-carrier protein] + L-Alanine <=> 8-Amino-7-oxononanoate + Acyl-carrier protein + CO2 (R10124, EC 2.3.1.47). Catalysed by 8-amino-7-oxononanoate synthase: bioF (NCTC13378_00225).
2) New starting compound: Pimeloyl-CoA => 8-Amino-7-oxononanoate. Pimeloyl-CoA + L-Alanine <=> 8-Amino-7-oxononanoate + CoA + CO2 (R03210, EC 2.3.1.47). Catalysed by 8-amino-7-oxononanoate synthase: bioF.
3) 8-Amino-7-oxononanoate => 7,8-Diaminononanoate. S-Adenosyl-L-methionine + 8-Amino-7-oxononanoate <=> S-Adenosyl-4-methylthio-2-oxobutanoate + 7,8-Diaminononanoate (R03231, EC 2.6.1.62). Catalysed by adenosylmethionine---8-amino-7-oxononanoate aminotransferase: bioA (NCTC13378_00224).
4) 7,8-Diaminononanoate => Dethiobiotin. ATP + 7,8-Diaminononanoate + CO2 <=> ADP + Orthophosphate + Dethiobiotin (R03182, EC 6.3.3.3). Catalysed by dethiobiotin synthetase: bioD2 (NCTC13378_00228), bioD1 (NCTC13378_00724).
5) Dethiobiotin => Biotin. Dethiobiotin + Sulfur donor + 2 S-Adenosyl-L-methionine + 2 e- + 2 H+ <=> Biotin + 2 L-Methionine + 2 5'-Deoxyadenosine (R01078, EC 2.8.1.6). Catalysed by biotin synthase: bioB (NCTC13378_01166).

Adenine ribonucleotide biosynthesis, IMP => ADP,ATP (module M00049, complete in this genome):
1) IMP => N6-(1,2-Dicarboxyethyl)-AMP. GTP + IMP + L-Aspartate <=> GDP + Orthophosphate + N6-(1,2-Dicarboxyethyl)-AMP (R01135, EC 6.3.4.4). Catalysed by adenylosuccinate synthase: purA (NCTC13378_01556).
2) N6-(1,2-Dicarboxyethyl)-AMP => AMP. N6-(1,2-Dicarboxyethyl)-AMP <=> Fumarate + AMP (R01083, EC 4.3.2.2). Catalysed by adenylosuccinate lyase: purB (NCTC13378_02099).
3) AMP => ADP. ATP + AMP <=> 2 ADP (R00127, EC 2.7.4.3). Catalysed by adenylate kinase: adk (NCTC13378_01302).
4) ADP => ATP. ATP + NDP <=> ADP + Nucleoside triphosphate (R00331, EC 2.7.4.6). Catalysed by nucleoside-diphosphate kinase: ndk.

Lipoic acid biosynthesis, plants and bacteria, octanoyl-ACP => dihydrolipoyl-E2/H (module M00881, complete in this genome):
1) Octanoyl-[acp] => [Lipoyl-carrier protein E2]-N6-octanoyl-L-lysine. Octanoyl-[acp] + Lipoyl-carrier protein E2 <=> [Lipoyl-carrier protein E2]-N6-octanoyl-L-lysine + Acyl-carrier protein (R12427, EC 2.3.1.181). Catalysed by lipoyl(octanoyl) transferase: lipB (NCTC13378_01675).
2) [Lipoyl-carrier protein E2]-N6-octanoyl-L-lysine => Enzyme N6-(dihydrolipoyl)lysine. [Lipoyl-carrier protein E2]-N6-octanoyl-L-lysine + [Fe-S] cluster scaffold protein carrying a [4Fe-4S]2+ cluster + 2 S-Adenosyl-L-methionine + 2 Reduced [2Fe-2S] ferredoxin + 8 H+ <=> Enzyme N6-(dihydrolipoyl)lysine + [Fe-S] cluster scaffold protein + 2 Hydrogen sulfide + 4 Fe2+ + 2 L-Methionine + 2 5'-Deoxyadenosine + 2 Oxidized [2Fe-2S] ferredoxin (R12423, EC 2.8.1.8). Catalysed by lipoyl synthase: lipA (NCTC13378_01674).
3) From the substrate of step 1: Octanoyl-[acp] => [Glycine cleavage system H]-N6-octanoyl-L-lysine. Octanoyl-[acp] + Glycine cleavage system H <=> [Glycine cleavage system H]-N6-octanoyl-L-lysine + Acyl-carrier protein (R12428, EC 2.3.1.181). Catalysed by lipoyl(octanoyl) transferase: lipB.
4) [Glycine cleavage system H]-N6-octanoyl-L-lysine => Dihydrolipoylprotein. [Glycine cleavage system H]-N6-octanoyl-L-lysine + [Fe-S] cluster scaffold protein carrying a [4Fe-4S]2+ cluster + 2 S-Adenosyl-L-methionine + 2 Reduced [2Fe-2S] ferredoxin + 8 H+ <=> Dihydrolipoylprotein + [Fe-S] cluster scaffold protein + 2 Hydrogen sulfide + 4 Fe2+ + 2 L-Methionine + 2 5'-Deoxyadenosine + 2 Oxidized [2Fe-2S] ferredoxin (R12424, EC 2.8.1.8). Catalysed by lipoyl synthase: lipA.

De novo pyrimidine biosynthesis, glutamine (+ PRPP) => UMP (module M00051, partly present):
1) L-Glutamine => Carbamoyl phosphate. 2 ATP + L-Glutamine + HCO3- + H2O <=> 2 ADP + Orthophosphate + L-Glutamate + Carbamoyl phosphate (R00575, EC 6.3.5.5). Catalysed by carbamoyl-phosphate synthase large subunit: carB (NCTC13378_00246); carbamoyl-phosphate synthase small subunit: carA (NCTC13378_00245).
2) Carbamoyl phosphate => N-Carbamoyl-L-aspartate. Reaction R01397. No gene is listed for this step.
3) N-Carbamoyl-L-aspartate => (S)-Dihydroorotate. Reaction R01993. No gene is listed for this step.
4) (S)-Dihydroorotate => Orotate. (S)-Dihydroorotate + Quinone <=> Orotate + Hydroquinone (R01868, EC 1.3.5.2). Catalysed by dihydroorotate dehydrogenase: pyrD (NCTC13378_00647).
5) Orotate + 5-Phospho-alpha-D-ribose 1-diphosphate => Orotidine 5'-phosphate. Orotidine 5'-phosphate + Diphosphate <=> Orotate + 5-Phospho-alpha-D-ribose 1-diphosphate (R01870, EC 2.4.2.10). Catalysed by orotate phosphoribosyltransferase: pyrE (NCTC13378_01495).
6) Orotidine 5'-phosphate => UMP. Orotidine 5'-phosphate <=> UMP + CO2 (R00965, EC 4.1.1.23). Catalysed by orotidine-5'-phosphate decarboxylase: pyrF (NCTC13378_00480).

Molybdenum cofactor biosynthesis, GTP => molybdenum cofactor (module M00880, partly present):
1) GTP => (8S)-3',8-Cyclo-7,8-dihydroguanosine 5'-triphosphate. Reaction R09394. No gene is listed for this step.
2) (8S)-3',8-Cyclo-7,8-dihydroguanosine 5'-triphosphate => Precursor Z. (8S)-3',8-Cyclo-7,8-dihydroguanosine 5'-triphosphate + H2O <=> Precursor Z + Diphosphate (R11372, EC 4.6.1.17). Catalysed by cyclic pyranopterin monophosphate synthase: moaC (NCTC13378_00641).
3) Precursor Z => Molybdopterin. Precursor Z + 2 Thiocarboxy-[sulfur-carrier protein] <=> Molybdopterin + 2 Sulfur-carrier protein (R09395, EC 2.8.1.12). Catalysed by molybdopterin synthase catalytic subunit: moaE (NCTC13378_00643).
4) Molybdopterin => Adenylated molybdopterin. ATP + Molybdopterin <=> Diphosphate + Adenylated molybdopterin (R09726, EC 2.7.7.75). Catalysed by molybdopterin adenylyltransferase: mog (NCTC13378_00350).
5) Adenylated molybdopterin => Molybdoenzyme molybdenum cofactor. Adenylated molybdopterin + Molybdate <=> Molybdoenzyme molybdenum cofactor + AMP + H2O (R09735, EC 2.10.1.1). Catalysed by molybdopterin molybdotransferase: moeA (NCTC13378_00698).

C1-unit interconversion, prokaryotes (module M00140, partly present):
1) Tetrahydrofolate => 5,10-Methylenetetrahydrofolate. 5,10-Methylenetetrahydrofolate + Glycine + H2O <=> Tetrahydrofolate + L-Serine (R00945, EC 2.1.2.1). Catalysed by glycine hydroxymethyltransferase: glyA (NCTC13378_01124).
2) 5,10-Methylenetetrahydrofolate <=> 5,10-Methenyltetrahydrofolate. 5,10-Methylenetetrahydrofolate + NADP+ <=> 5,10-Methenyltetrahydrofolate + NADPH (R01220, EC 1.5.1.5). Catalysed by methylenetetrahydrofolate dehydrogenase (NADP+) / methenyltetrahydrofolate cyclohydrolase: folD (NCTC13378_00414).
3) 5,10-Methenyltetrahydrofolate <=> 10-Formyltetrahydrofolate. 5,10-Methenyltetrahydrofolate + H2O <=> 10-Formyltetrahydrofolate + H+ (R01655, EC 3.5.4.9). Catalysed by methylenetetrahydrofolate dehydrogenase (NADP+) / methenyltetrahydrofolate cyclohydrolase: folD.
4) 10-Formyltetrahydrofolate => Tetrahydrofolate. Reaction R00943. No gene is listed for this step.

Thiamine biosynthesis, archaea, AIR (+ NAD+) => TMP/TPP (module M00896, partly present):
1) Glycine + NAD+ => ADP-5-ethyl-4-methylthiazole-2-carboxylate. Reaction R12026. No gene is listed for this step.
2) ADP-5-ethyl-4-methylthiazole-2-carboxylate => 2-(2-Carboxy-4-methylthiazol-5-yl)ethyl phosphate. Reaction R10711. No gene is listed for this step.
3) New starting compound: Aminoimidazole ribotide => 4-Amino-2-methyl-5-(phosphooxymethyl)pyrimidine. Reaction R03472. No gene is listed for this step.
4) 4-Amino-2-methyl-5-(phosphooxymethyl)pyrimidine => 4-Amino-5-hydroxymethyl-2-methylpyrimidine diphosphate. ATP + 4-Amino-2-methyl-5-(phosphooxymethyl)pyrimidine <=> ADP + 4-Amino-5-hydroxymethyl-2-methylpyrimidine diphosphate (R04509, EC 2.7.4.7). Catalysed by hydroxymethylpyrimidine/phosphomethylpyrimidine kinase: thiD (NCTC13378_01171).
5) 4-Amino-5-hydroxymethyl-2-methylpyrimidine diphosphate + 2-(2-Carboxy-4-methylthiazol-5-yl)ethyl phosphate => Thiamin monophosphate. 4-Amino-5-hydroxymethyl-2-methylpyrimidine diphosphate + 2-(2-Carboxy-4-methylthiazol-5-yl)ethyl phosphate <=> Thiamin monophosphate + Diphosphate + CO2 (R10712, EC 2.5.1.3). Catalysed by thiamine-phosphate pyrophosphorylase: thiE (NCTC13378_01170).
6) Thiamin monophosphate => Thiamin diphosphate. ATP + Thiamin monophosphate <=> ADP + Thiamin diphosphate (R00617, EC 2.7.4.16). Catalysed by thiamine-monophosphate kinase: thiL_2 (NCTC13378_01042).

Further reactions:
  Adenylyl-[sulfur-carrier protein] => Thiocarboxy-[sulfur-carrier protein]. [Enzyme]-S-sulfanylcysteine + Adenylyl-[sulfur-carrier protein] + Reduced acceptor <=> AMP + Thiocarboxy-[sulfur-carrier protein] + [Enzyme]-cysteine + Acceptor (R07461, EC 2.8.1.4). Catalysed by tRNA uracil 4-sulfurtransferase: thiI (NCTC13378_00661).
  Coproporphyrin III => Fe-coproporphyrin III. Fe-coproporphyrin III + 2 H+ <=> Coproporphyrin III + Fe2+ (R11329, EC 4.99.1.9). Catalysed by protoporphyrin/coproporphyrin ferrochelatase: hemH.
  Deamino-NAD+ => NAD+. ATP + Deamino-NAD+ + Ammonia <=> AMP + Diphosphate + NAD+ (R00189, EC 6.3.1.5). Catalysed by NAD+ synthase: nadE (NCTC13378_01997).
  D-Fructose 6-phosphate => D-Mannose 6-phosphate. D-Mannose 6-phosphate <=> D-Fructose 6-phosphate (R00772, EC 5.3.1.8). Catalysed by mannose-6-phosphate isomerase: manA (NCTC13378_00292).
  D-Glucose 1-phosphate => UDP-glucose. UTP + D-Glucose 1-phosphate <=> Diphosphate + UDP-glucose (R00289, EC 2.7.7.9). Catalysed by UTP--glucose-1-phosphate uridylyltransferase: galU (NCTC13378_01706).
  L-Gulonate => L-Gulono-1,4-lactone. L-Gulono-1,4-lactone + H2O <=> L-Gulonate (R02933, EC 3.1.1.17). Catalysed by gluconolactonase: gnl (NCTC13378_00117).
  2-Oxo-3-hydroxy-4-phosphobutanoate <=> O-Phospho-4-hydroxy-L-threonine. O-Phospho-4-hydroxy-L-threonine + 2-Oxoglutarate <=> 2-Oxo-3-hydroxy-4-phosphobutanoate + L-Glutamate (R05085, EC 2.6.1.52). Catalysed by phosphoserine aminotransferase: serC (NCTC13378_00392).
  L-Valine <=> 3-Methyl-2-oxobutanoic acid. L-Valine + 2-Oxoglutarate <=> 3-Methyl-2-oxobutanoic acid + L-Glutamate (R01214, EC 2.6.1.42). Catalysed by branched-chain amino acid aminotransferase: ilvE (NCTC13378_00450).
  8-Amino-7-(carboxyamino)nonanoate => Dethiobiotin. 8-Amino-7-(carboxyamino)nonanoate + ATP <=> Dethiobiotin + ADP + Orthophosphate (R12934, EC 6.3.3.3). Catalysed by dethiobiotin synthetase: bioD2, bioD1.
  D-Ribose 5-phosphate + D-Glyceraldehyde 3-phosphate + L-Glutamine => Pyridoxal phosphate. D-Ribose 5-phosphate + D-Glyceraldehyde 3-phosphate + L-Glutamine <=> Pyridoxal phosphate + L-Glutamate + 3 H2O + Orthophosphate (R10089, EC 4.3.3.6). Catalysed by pyridoxal 5'-phosphate synthase pdxS subunit: pdxS (NCTC13378_00437); pyridoxal 5'-phosphate synthase pdxT subunit: pdxT (NCTC13378_00436).
  Chorismate => 4-Amino-4-deoxychorismate. Chorismate + L-Glutamine <=> 4-Amino-4-deoxychorismate + L-Glutamate (R01716, EC 2.6.1.85). Catalysed by para-aminobenzoate synthetase component II: trpG_2 (NCTC13378_01454); para-aminobenzoate synthetase component I: pabB (NCTC13378_01453).
  4-Amino-4-deoxychorismate => 4-Aminobenzoate. 4-Amino-4-deoxychorismate <=> 4-Aminobenzoate + Pyruvate (R05553, EC 4.1.3.38). Catalysed by 4-amino-4-deoxychorismate lyase: NCTC13378_01452.
  Phylloquinone => Phylloquinol. Phylloquinone + NADH + H+ <=> Phylloquinol + NAD+ (R03816, EC 1.6.5.2). Catalysed by NAD(P)H dehydrogenase (quinone): kefF_2 (NCTC13378_00633).
  GTP => 7,8-Dihydroneopterin 3'-triphosphate. GTP + H2O <=> 7,8-Dihydroneopterin 3'-triphosphate + Formate (R00424, EC 3.5.4.16). Catalysed by GTP cyclohydrolase IA: folE.
  7,8-Dihydroneopterin 3'-triphosphate => 6-Pyruvoyltetrahydropterin. 7,8-Dihydroneopterin 3'-triphosphate <=> 6-Pyruvoyltetrahydropterin + Triphosphate (R04286, EC 4.2.3.12). Catalysed by 6-pyruvoyltetrahydropterin/6-carboxytetrahydropterin synthase: queD (NCTC13378_01691).
  4-Methyl-5-(2-phosphooxyethyl)thiazole + 4-Amino-5-hydroxymethyl-2-methylpyrimidine diphosphate => Thiamin monophosphate. 4-Amino-5-hydroxymethyl-2-methylpyrimidine diphosphate + 4-Methyl-5-(2-phosphooxyethyl)thiazole <=> Diphosphate + Thiamin monophosphate (R03223, EC 2.5.1.3). Catalysed by thiamine-phosphate pyrophosphorylase: thiE.
  Menaquinone => Menaquinol. Menaquinone + H+ + NADH <=> Menaquinol + NAD+ (R02964, EC 1.6.5.2). Catalysed by NAD(P)H dehydrogenase (quinone): kefF_2.
  NAD+ => NADP+. ATP + NAD+ <=> ADP + NADP+ (R00104, EC 2.7.1.23). Catalysed by NAD+ kinase: ppnK (NCTC13378_00402).
  Dihydrofolate <=> Folate. Dihydrofolate + NAD+ <=> Folate + NADH + H+ (R02235, EC 1.5.1.3). Catalysed by dihydrofolate reductase: folA.
  Folate => Tetrahydrofolate. Tetrahydrofolate + 2 NAD+ <=> Folate + 2 NADH + 2 H+ (R00937, EC 1.5.1.3). Catalysed by dihydrofolate reductase: folA.
  Tetrahydrofolate <=> THF-L-glutamate. ATP + Tetrahydrofolate + L-Glutamate <=> ADP + Orthophosphate + THF-L-glutamate (R00942, EC 6.3.2.17). Catalysed by dihydrofolate synthase / folylpolyglutamate synthase: folC.
  Folate => Tetrahydrofolate. Tetrahydrofolate + 2 NADP+ <=> Folate + 2 NADPH + 2 H+ (R00940, EC 1.5.1.3). Catalysed by dihydrofolate reductase: folA.
  Dihydrofolate <=> Folate. Dihydrofolate + NADP+ <=> Folate + NADPH + H+ (R02236, EC 1.5.1.3). Catalysed by dihydrofolate reductase: folA.
  Thiamine => 5-(2-Hydroxyethyl)-4-methylthiazole + 4-Amino-5-hydroxymethyl-2-methylpyrimidine. Thiamine + H2O <=> 4-Amino-5-hydroxymethyl-2-methylpyrimidine + 5-(2-Hydroxyethyl)-4-methylthiazole + H+ (R02133, EC 3.5.99.2). Catalysed by thiaminase (transcriptional activator TenA): tenA (NCTC13378_01119).
  4-Amino-5-hydroxymethyl-2-methylpyrimidine => 4-Amino-2-methyl-5-(phosphooxymethyl)pyrimidine. ATP + 4-Amino-5-hydroxymethyl-2-methylpyrimidine <=> ADP + 4-Amino-2-methyl-5-(phosphooxymethyl)pyrimidine (R03471, EC 2.7.1.49). Catalysed by hydroxymethylpyrimidine/phosphomethylpyrimidine kinase: thiD.
  5-(2-Hydroxyethyl)-4-methylthiazole => 4-Methyl-5-(2-phosphooxyethyl)thiazole. ATP + 5-(2-Hydroxyethyl)-4-methylthiazole <=> ADP + 4-Methyl-5-(2-phosphooxyethyl)thiazole (R04448, EC 2.7.1.50). Catalysed by hydroxyethylthiazole kinase: thiM (NCTC13378_01172).
  Enzyme N6-(dihydrolipoyl)lysine <=> Enzyme N6-(lipoyl)lysine. Enzyme N6-(dihydrolipoyl)lysine + NAD+ <=> Enzyme N6-(lipoyl)lysine + NADH + H+ (R07618, EC 1.8.1.4). Catalysed by dihydrolipoyl dehydrogenase: lpd (NCTC13378_00626).
  Pyridoxal <=> Pyridoxal phosphate. ATP + Pyridoxal <=> ADP + Pyridoxal phosphate (R00174, EC 2.7.1.35). Catalysed by pyridoxine kinase: pdxY (NCTC13378_01075).
  L-Methionine => S-Adenosyl-L-methionine. Orthophosphate + Diphosphate + S-Adenosyl-L-methionine <=> ATP + L-Methionine + H2O (R00177, EC 2.5.1.6). Catalysed by S-adenosylmethionine synthetase: metK (NCTC13378_01377).
  Nicotinate => Nicotinate D-ribonucleotide. Nicotinate D-ribonucleotide + Diphosphate + ADP + Orthophosphate <=> Nicotinate + 5-Phospho-alpha-D-ribose 1-diphosphate + ATP + H2O + H+ (R01724, EC 6.3.4.21). Catalysed by nicotinate phosphoribosyltransferase: NCTC13378_01999.
  Pyridoxine <=> Pyridoxine phosphate. ATP + Pyridoxine <=> ADP + Pyridoxine phosphate (R01909, EC 2.7.1.35). Catalysed by pyridoxine kinase: pdxY.
  L-Cysteine => [Enzyme]-S-sulfanylcysteine. [Enzyme]-cysteine + L-Cysteine <=> [Enzyme]-S-sulfanylcysteine + L-Alanine (R07460, EC 2.8.1.7). Catalysed by cysteine desulfurase: iscS (NCTC13378_00376).
  7,8-Dihydrobiopterin => Tetrahydrobiopterin. Tetrahydrobiopterin + NADP+ <=> 7,8-Dihydrobiopterin + NADPH + H+ (R11765, EC 1.5.1.3). Catalysed by dihydrofolate reductase: folA.
  THF-polyglutamate <=> THF-polyglutamate. ATP + THF-polyglutamate(n) + L-Glutamate <=> ADP + Orthophosphate + THF-polyglutamate(n+1) (R04241, EC 6.3.2.17). Catalysed by dihydrofolate synthase / folylpolyglutamate synthase: folC.

Modules complete in this genome:
  Riboflavin biosynthesis, plants and bacteria, GTP => riboflavin/FMN/FAD (M00125)
  Tetrahydrofolate biosynthesis, GTP => THF (M00126)
  Adenine ribonucleotide biosynthesis, IMP => ADP,ATP (M00049)
  Pyrimidine ribonucleotide biosynthesis, UMP => UDP/UTP,CDP/CTP (M00052)
  Menaquinone biosynthesis, chorismate (+ polyprenyl-PP) => menaquinol (M00116)
  Ubiquinone biosynthesis, prokaryotes, chorismate (+ polyprenyl-PP) => ubiquinol (M00117)
  Coenzyme A biosynthesis, pantothenate => CoA (M00120)
  Heme biosynthesis, plants and bacteria, glutamate => heme (M00121)
  Biotin biosynthesis, pimeloyl-ACP/CoA => biotin (M00123)
  Pimeloyl-ACP biosynthesis, BioC-BioH pathway, malonyl-ACP => pimeloyl-ACP (M00572)
  Siroheme biosynthesis, glutamyl-tRNA => siroheme (M00846)
  Lipoic acid biosynthesis, plants and bacteria, octanoyl-ACP => dihydrolipoyl-E2/H (M00881)
  Pyridoxal phosphate biosynthesis, R5P + glyceraldehyde-3P + glutamine => pyridoxal-P (M00916)
